Organism: Mus musculus
Category: Metabolite Pathway / Metabolic

Description:
A triglyceride (TG, triacylglycerol, TAG, or triacylglyceride) is an ester derived from glycerol and three fatty acids. Triglycerides are the main constituents of body fat in humans and other animals, as well as vegetable fat. They are also present in the blood to enable the bidirectional transference of adipose fat and blood glucose from the liver, and are a major component of human skin oils. (Wikipedia) De novo biosynthesis of triglycerides is also known as the phosphatidic acid pathway, and it is mainly associated with the liver and adipose tissue. All membrane-localized enzymes are coloured dark green in the image. First, dihydroxyacetone phosphate (or glycerone phosphate) from glycolysis is used by the cytosolic enzyme glycerol-3-phosphate dehydrogenase [NAD(+)] to synthesize sn-glycerol 3-phosphate. Second, the mitochondrial outer membrane enzyme glycerol-3-phosphate acyltransferase esterifies an acyl-group to the sn-1 position of sn-glycerol 3-phosphate to form 1-acyl-sn-glycerol 3-phosphate (lysophosphatidic acid or LPA). The next three steps are localized to the endoplasmic reticulum membrane. The enzyme 1-acyl-sn-glycerol-3-phosphate acyltransferase converts LPA into phosphatidic acid (1,2-diacyl-sn-glycerol 3-phosphate) by esterifying an acyl-group to the sn-2 position of the glycerol backbone. Next, magnesium-dependent phosphatidate phosphatase catalyzes the conversion of phosphatidic acid into diacylglycerol. Last, the enzyme diacylglycerol O-acyltransferase synthesizes triacylglycerol from diacylglycerol and a fatty acyl-CoA.

Reactions among these elements:
1. Dihydroxyacetone phosphate + NADH => Glycerol 3-phosphate + NAD; catalyst: Glycerol-3-phosphate dehydrogenase [NAD(+)], cytoplasmic (Gpd1)
2. Anteisoheneicosanoyl-CoA + Glycerol 3-phosphate => Coenzyme A + LysoPA(a-21:0/0:0); catalyst: Glycerol-3-phosphate acyltransferase (Gpam)
3. LysoPA(a-21:0/0:0) + Octanoyl-CoA => Coenzyme A + PA(a-21:0/8:0); catalyst: 1-Acyl-sn-glycerol-3-phosphate acyltransferase
4. PA(a-21:0/8:0) + Water => DG(a-21:0/8:0/0:0) + Phosphate; catalyst: Phosphatidate phosphatase
5. DG(a-21:0/8:0/0:0) + Heptadecanoyl-CoA => TG(a-21:0/8:0/17:0) + Coenzyme A; catalyst: Diacylglycerol O-acyltransferase

Proteins:
Glycerol-3-phosphate dehydrogenase [NAD(+)], cytoplasmic (Gpd1, P13707)

Metabolites:
Anteisoheneicosanoyl-CoA; Coenzyme A; DG(a-21:0/8:0/0:0); Dihydroxyacetone phosphate; Glycerol 3-phosphate; Heptadecanoyl-CoA; Hydrogen Ion; LysoPA(a-21:0/0:0); NAD; NADH; Octanoyl-CoA; PA(a-21:0/8:0); Phosphate; TG(a-21:0/8:0/17:0); Water

References:
PMID 3027100, PMID 3755721, PMID 3015943, PMID 1721057, PMID 16682971, PMID 16141072, PMID 9299423, PMID 14656967, PMID 15367102, PMID 11792863, PMID 11138012, PMID 9789033

Pathway: De Novo Triacylglycerol Biosynthesis TG(a-21:0/8:0/17:0) (SMP0146367)